iJN678 (SBRG/bigg_models_data): Urea cycle and metabolism of amino groups
Organism: Synechocystis sp. PCC 6803
8 reactions and 9 genes.

1. acetylornithine transaminase (ACOTA), EC 2.6.1.11
   N2-Acetyl-L-ornithine + 2-Oxoglutarate ⇌ L-Glutamate + N-Acetyl-L-glutamate 5-semialdehyde  (cytosplasm)
   Genes: slr1022

2. N-acetyl-g-glutamyl-phosphate reductase (AGPR), EC 1.2.1.38
   NADP+ + Phosphate + N-Acetyl-L-glutamate 5-semialdehyde ⇌ H+ + NADPH + N-Acetyl-L-glutamyl 5-phosphate  (cytosplasm)
   Genes: sll0080

3. N-acetylglutamate synthase (ACGS), EC 2.3.1.35
   Acetyl-CoA + L-Glutamate → H+ + N-Acetyl-L-glutamate + CoA  (cytosplasm)
   Genes: sll1883

4. acetylglutamate kinase (ACGK), EC 2.7.2.8
   ATP + N-Acetyl-L-glutamate → ADP + N-Acetyl-L-glutamyl 5-phosphate  (cytosplasm)
   Genes: slr1898

5. ornithine transacetylase reversible (ORNTACr), EC 2.3.1.35
   L-Glutamate + N2-Acetyl-L-ornithine ⇌ N-Acetyl-L-glutamate + Ornithine  (cytosplasm)
   Genes: (sll1883) or (slr1653)

6. glutamate 5-kinase (GLU5K), EC 2.7.2.11
   ATP + L-Glutamate → ADP + L-Glutamate 5-phosphate  (cytosplasm)
   Genes: slr2035

7. glutamate-5-semialdehyde dehydrogenase (G5SD), EC 1.2.1.41
   H+ + NADPH + L-Glutamate 5-phosphate → NADP+ + Phosphate + L-Glutamate 5-semialdehyde  (cytosplasm)
   Genes: (sll0373) or (sll0461)

8. 4-aminobutyrate transaminase (ABTA), EC 2.6.1.19
   4-Aminobutanoate + 2-Oxoglutarate → L-Glutamate + Succinic semialdehyde  (cytosplasm)
   Genes: (slr1022) or (sll0017)